# Biosynthesis of secondary metabolites - Mycoplasma phocoeninasale
KEGG pathway mphn01110
Organism: Mycoplasma phocoeninasale (Prokaryotes > Bacteria > Mycoplasmatota > Mycoplasma)
Derived from the reference map by orthology, which does not show that the pathway is active here.
Only part of this genome's gene assignments is listed here.
Class: Pathway map

[Reactions]
* 5-Amino-6-(5'-phospho-D-ribitylamino)uracil <=> 5-Amino-6-(1-D-ribitylamino)uracil. 5-Amino-6-(5'-phospho-D-ribitylamino)uracil + H2O <=> 5-Amino-6-(1-D-ribitylamino)uracil + Orthophosphate (R07280, EC 3.1.3.104). Catalysed by 5-amino-6-(5-phospho-D-ribitylamino)uracil phosphatase: HGG64_02180.
* Riboflavin <=> FMN. ATP + Riboflavin <=> ADP + FMN (R00549, EC 2.7.1.26). Catalysed by riboflavin kinase / FMN adenylyltransferase: HGG64_00015.
* FMN <=> FAD. ATP + FMN <=> Diphosphate + FAD (R00161, EC 2.7.7.2). Catalysed by riboflavin kinase / FMN adenylyltransferase: HGG64_00015.
* Carbamoyl phosphate <=> L-Citrulline. Carbamoyl phosphate + L-Ornithine <=> Orthophosphate + L-Citrulline (R01398, EC 2.1.3.3). Catalysed by ornithine carbamoyltransferase: argF (HGG64_00805).
* Pyruvate <=> Phosphoenolpyruvate. ATP + Pyruvate <=> ADP + Phosphoenolpyruvate (R00200, EC 2.7.1.40). Catalysed by pyruvate kinase: pyk (HGG64_01795).
* 2-Phospho-D-glycerate <=> Phosphoenolpyruvate. 2-Phospho-D-glycerate <=> Phosphoenolpyruvate + H2O (R00658, EC 4.2.1.11). Catalysed by enolase 1/2/3: eno (HGG64_00620).
* Ammonia <=> Carbamoyl phosphate. ATP + Ammonia + HCO3- <=> ADP + Carbamoyl phosphate + H2O (R00150, EC 2.7.2.2). Catalysed by carbamate kinase: HGG64_00800.
* sn-Glycerol 3-phosphate <=> 1-Acyl-sn-glycerol 3-phosphate. Acyl phosphate + sn-Glycerol 3-phosphate <=> 1-Acyl-sn-glycerol 3-phosphate + Orthophosphate (R12241, EC 2.3.1.275). Catalysed by acyl phosphate:glycerol-3-phosphate acyltransferase: plsY (HGG64_01670).
* D-Glyceraldehyde 3-phosphate <=> 3-Phospho-D-glyceroyl phosphate. D-Glyceraldehyde 3-phosphate + Orthophosphate + NAD+ <=> 3-Phospho-D-glyceroyl phosphate + NADH + H+ (R01061, EC 1.2.1.12). Catalysed by glyceraldehyde 3-phosphate dehydrogenase (phosphorylating): gap (HGG64_01885).
* L-Arginine <=> L-Citrulline. L-Arginine + H2O <=> L-Citrulline + Ammonia (R00552, EC 3.5.3.6). Catalysed by arginine deiminase: arcA (HGG64_00750).
* alpha-D-Glucose 6-phosphate <=> beta-D-Glucose 6-phosphate (R02739, EC 5.3.1.9). Catalysed by glucose-6-phosphate isomerase: HGG64_01035.
* alpha-D-Glucose 6-phosphate <=> beta-D-Fructose 6-phosphate (R02740, EC 5.3.1.9). Catalysed by glucose-6-phosphate isomerase: HGG64_01035.
* alpha-D-Glucose 6-phosphate <=> D-Fructose 6-phosphate (R13199, EC 5.3.1.9). Catalysed by glucose-6-phosphate isomerase: HGG64_01035.
* D-Glucose 6-phosphate <=> D-Fructose 6-phosphate (R00771, EC 5.3.1.9). Catalysed by glucose-6-phosphate isomerase: HGG64_01035.
* Xanthosine 5'-phosphate <=> Xanthine. Xanthosine 5'-phosphate + Diphosphate <=> Xanthine + 5-Phospho-alpha-D-ribose 1-diphosphate (R02142, EC 2.4.2.8). Catalysed by hypoxanthine phosphoribosyltransferase: hpt (HGG64_02925).
* Xanthosine <=> Xanthine. Xanthosine + Orthophosphate <=> Xanthine + alpha-D-Ribose 1-phosphate (R02297, EC 2.4.2.1). Catalysed by purine-nucleoside phosphorylase: deoD (HGG64_02150).
* (S)-Lactate <=> Pyruvate. (S)-Lactate + NAD+ <=> Pyruvate + NADH + H+ (R00703, EC 1.1.1.27). Catalysed by L-lactate dehydrogenase: HGG64_01030.

[Other genes on the map]
* plsX (HGG64_01410): phosphate acyltransferase [K03621; EC 2.3.1.274]
